De Novo Triacylglycerol Biosynthesis TG(15:0/18:0/20:2(11Z,14Z)) (SMP0088843, PW089862)

Organism: Rattus norvegicus
Category: Metabolite Pathway / Metabolic

Summary:
A triglyceride (TG, triacylglycerol, TAG, or triacylglyceride) is an ester derived from glycerol and three fatty acids. Triglycerides are the main constituents of body fat in humans and other animals, as well as vegetable fat. They are also present in the blood to enable the bidirectional transference of adipose fat and blood glucose from the liver, and are a major component of human skin oils (Wikipedia). De novo biosynthesis of triglycerides is also known as the phosphatidic acid pathway, and it is mainly associated with the liver and adipose tissue. All membrane-localized enzymes are coloured dark green in the image. First, dihydroxyacetone phosphate (or glycerone phosphate) from glycolysis is used by the cytosolic enzyme glycerol-3-phosphate dehydrogenase [NAD(+)] to synthesize sn-glycerol 3-phosphate. Second, the mitochondrial outer membrane enzyme glycerol-3-phosphate acyltransferase esterifies an acyl-group to the sn-1 position of sn-glycerol 3-phosphate to form 1-acyl-sn-glycerol 3-phosphate (lysophosphatidic acid or LPA). The next three steps are localized to the endoplasmic reticulum membrane. The enzyme 1-acyl-sn-glycerol-3-phosphate acyltransferase converts LPA into phosphatidic acid (1,2-diacyl-sn-glycerol 3-phosphate) by esterifying an acyl-group to the sn-2 position of the glycerol backbone. Next, magnesium-dependent phosphatidate phosphatase catalyzes the conversion of phosphatidic acid into diacylglycerol. Last, the enzyme diacylglycerol O-acyltransferase synthesizes triacylglycerol from diacylglycerol and a fatty acyl-CoA.

Proteins:
Glycerol-3-phosphate dehydrogenase [NAD(+)] (Gpd1l, D3ZAP9); Glycerol-3-phosphate acyltransferase 2, mitochondrial (Gpat2, D3ZI76); 1-acylglycerol-3-phosphate O-acyltransferase 1; Lipin 2; Diacylglycerol O-acyltransferase 1 (Dgat1, Q9ERM3)

Metabolites:
Coenzyme A; DG(15:0/18:0/0:0); Dihydroxyacetone phosphate; Eicosadienoyl-CoA; Glycerol 3-phosphate; Hydrogen Ion; LPA(15:0/0:0); NAD; NADH; PA(15:0/18:0); Pentadecanoyl-CoA; Phosphate; Stearoyl-CoA; TG(15:0/18:0/20:2(11Z,14Z)); Water

Reactions:
1. NADH + Dihydroxyacetone phosphate + Hydrogen Ion => NAD + Glycerol 3-phosphate; enzyme: Glycerol-3-phosphate dehydrogenase [NAD(+)], cytoplasmic (Gpd1l)
2. Pentadecanoyl-CoA + Glycerol 3-phosphate => Coenzyme A + LPA(15:0/0:0); enzyme: Glycerol-3-phosphate acyltransferase 2, mitochondrial (Gpat2)
3. Transport: LPA(15:0/0:0) [Mitochondrial Outer Membrane] => LPA(15:0/0:0) [Endoplasmic Reticulum Membrane]
4. Stearoyl-CoA + LPA(15:0/0:0) => Coenzyme A + PA(15:0/18:0); enzyme: 1-acylglycerol-3-phosphate O-acyltransferase 1
5. PA(15:0/18:0) + Water => DG(15:0/18:0/0:0) + Phosphate; enzyme: Lipin 2
6. DG(15:0/18:0/0:0) + Eicosadienoyl-CoA => Coenzyme A + TG(15:0/18:0/20:2(11Z,14Z)); enzyme: Diacylglycerol O-acyltransferase (Dgat1)

Linked pathways:
Glycolysis via Dihydroxyacetone phosphate

References:
PMID 15057822, PMID 22673903